Cardiolipin Biosynthesis CL(i-12:0/a-17:0/i-13:0/i-19:0) (SMP0050230, PW051138)

Organism: Homo sapiens
Category: Disease

Description:
Cardiolipin (CL) is an important component of the inner mitochondrial membrane where it constitutes about 20% of the total lipid composition. It is essential for the optimal function of numerous enzymes that are involved in mitochondrial energy metabolism. (Wikipedia) Cardiolipin biosynthesis occurs mainly in the mitochondria, but there also exists an alternative synthesis route for CDP-diacylglycerol that takes place in the endoplasmic reticulum. This second route may supplement this pathway. All membrane-localized enzymes are coloured dark green in the image. First, dihydroxyacetone phosphate (or glycerone phosphate) from glycolysis is used by the cytosolic enzyme glycerol-3-phosphate dehydrogenase [NAD(+)] to synthesize sn-glycerol 3-phosphate. Second, the mitochondrial outer membrane enzyme glycerol-3-phosphate acyltransferase esterifies an acyl-group to the sn-1 position of sn-glycerol 3-phosphate to form 1-acyl-sn-glycerol 3-phosphate (lysophosphatidic acid or LPA). Third, the enzyme 1-acyl-sn-glycerol-3-phosphate acyltransferase converts LPA into phosphatidic acid (PA or 1,2-diacyl-sn-glycerol 3-phosphate) by esterifying an acyl-group to the sn-2 position of the glycerol backbone. PA is then transferred to the inner mitochondrial membrane to continue cardiolipin synthesis. Fourth, magnesium-dependent phosphatidate cytidylyltransferase catalyzes the conversion of PA into CDP-diacylglycerol. Fifth, CDP-diacylglycerol--glycerol-3-phosphate 3-phosphatidyltransferase synthesizes phosphatidylglycerophosphate (PGP). Sixth, phosphatidylglycerophosphatase and protein-tyrosine phosphatase dephosphorylates PGP to form phosphatidylglycerol (PG). Last, cardiolipin synthase catalyzes the synthesis of cardiolipin by transferring a phosphatidyl group from a second CDP-diacylglycerol to PG. It requires a divalent metal cation cofactor. Newly synthesized cardiolipins undergo remodeling, a process carried out by the enzyme tafazzin. A mutated tafazzin gene disrupts this post-synthetic remodeling and causes Barth syndrome (BTHS), an X-linked human disease (PMID: 16973164). BTHS patients seem to lack acyl specificity and consequently, many potential cardiolipin species can exist (PMID: 16226238).

Steps:
1. NADH + Dihydroxyacetone phosphate + Hydrogen Ion => NAD + Glycerol 3-phosphate; catalyst: Glycerol-3-phosphate dehydrogenase [NAD(+)], cytoplasmic (GPD1)
2. Isododecanoyl-CoA + Glycerol 3-phosphate => Coenzyme A + LPA(i-12:0/0:0); catalyst: Glycerol-3-phosphate acyltransferase 1, mitochondrial (GPAM)
3. LPA(i-12:0/0:0) + Anteisoheptadecanoyl-CoA => Coenzyme A + PA(i-12:0/a-17:0); catalyst: 1-acyl-sn-glycerol-3-phosphate acyltransferase epsilon (AGPAT5)
4. Cytidine triphosphate + PA(i-12:0/a-17:0) => CDP-DG(i-12:0/a-17:0) + Pyrophosphate; catalyst: Phosphatidate cytidylyltransferase 2 (CDS2); EC 2.7.7.41
5. CDP-DG(i-12:0/a-17:0) + Glycerol 3-phosphate => Cytidine monophosphate + PGP(i-12:0/a-17:0); catalyst: CDP-diacylglycerol--glycerol-3-phosphate 3-phosphatidyltransferase, mitochondrial (PGS1); EC 2.7.8.5
6. Water + PGP(i-12:0/a-17:0) => Phosphate + PG(i-12:0/a-17:0); catalyst: Phosphatidylglycerophosphatase and protein-tyrosine phosphatase 1 (PTPMT1)
7. CDP-DG(i-13:0/i-19:0) + PG(i-12:0/a-17:0) => Cytidine monophosphate + CL(i-12:0/a-17:0/i-13:0/i-19:0); catalyst: Cardiolipin synthase (CRLS1)

Linked pathways:
Glycolysis via Dihydroxyacetone phosphate

Proteins:
Phosphatidate cytidylyltransferase 2 (CDS2, O95674); Cardiolipin synthase (CRLS1, Q9UJA2); CDP-diacylglycerol--glycerol-3-phosphate 3-phosphatidyltransferase, mitochondrial (PGS1, Q32NB8); Glycerol-3-phosphate acyltransferase 1, mitochondrial (GPAM, Q9HCL2); Glycerol-3-phosphate dehydrogenase [NAD(+)], cytoplasmic (GPD1, P21695); Phosphatidylglycerophosphatase and protein-tyrosine phosphatase 1 (PTPMT1, Q8WUK0); 1-acyl-sn-glycerol-3-phosphate acyltransferase epsilon (AGPAT5, Q9NUQ2)

Metabolites:
Anteisoheptadecanoyl-CoA; CDP-DG(i-12:0/a-17:0); CDP-DG(i-13:0/i-19:0); CL(i-12:0/a-17:0/i-13:0/i-19:0); Coenzyme A; Cytidine monophosphate; Cytidine triphosphate; Dihydroxyacetone phosphate; Glycerol 3-phosphate; Hydrogen Ion; Isododecanoyl-CoA; LPA(i-12:0/0:0); NAD; NADH; PA(i-12:0/a-17:0); PG(i-12:0/a-17:0); PGP(i-12:0/a-17:0); Phosphate; Pyrophosphate; Water

References:
PMID 16678169, PMID 21173190, PMID 22409430, PMID 18238778, PMID 16460752, PMID 24549054, PMID 7772607, PMID 14702039, PMID 17974005